Starch and sucrose metabolism in Thermotoga maritima MSB8
Subsystem of Thermotoga_maritima_MSB8_SEED_model (Waschina/gapseqEval), a genome-scale metabolic model of Thermotoga maritima MSB8. It holds 6 reactions and 8 genes.
The model file names no subsystems; reactions are grouped by the subsystem or pathway that their identifiers have in BiGG, VMH, KEGG or MetaCyc, so a group may be only a fragment of its pathway.

1. maltose glucohydrolase, EC 3.2.1.20
   H2O + Maltose → 2 D-Glucose  (cytosol_0)
   Genes: (fig|243274.17.peg.1843 or fig|243274.17.peg.1852) or fig|243274.17.peg.1866

2. Dextrin 6-alpha-D-glucanohydrolase, EC 3.2.1.33
   H2O + Starch ⇌ D-Glucose + Amylose  (cytosol_0)
   Genes: fig|243274.17.peg.75

3. ATP alpha D glucose 1 phosphate adenylyltransferase, EC 2.7.7.27
   ATP + Glucose-1-phosphate ⇌ PPi + ADPglucose  (cytosol_0)
   Genes: fig|243274.17.peg.237 and fig|243274.17.peg.236

4. cellobiose glucohydrolase, EC 3.2.1.21
   H2O + CELB → 2 beta-D-Glucose  (cytosol_0)
   Genes: fig|243274.17.peg.24

5. 3 phospho D glyceroyl phosphate alpha D glucose 1 phosphate 6 phosphotransferase, EC 2.7.1.106
   H+ + Glucose-1-phosphate + 1,3-Bisphospho-D-glycerate ⇌ 3-Phosphoglycerate + alpha-D-glucose-1,6-biphosphate  (cytosol_0)
   Genes: fig|243274.17.peg.206

6. cellobiose glucohydrolase, EC 3.2.1.21, 3.2.1.74
   H2O + CELB → 2 D-Glucose  (cytosol_0)
   Genes: fig|243274.17.peg.24

Genes: fig|243274.17.peg.1843, fig|243274.17.peg.1852, fig|243274.17.peg.1866, fig|243274.17.peg.237, fig|243274.17.peg.236, fig|243274.17.peg.24, fig|243274.17.peg.206, fig|243274.17.peg.75